A KEGG organism pathway
Organism: Arthrobacter jiangjiafuii (Prokaryotes > Bacteria > Actinomycetota > Arthrobacter)
Projected from a reference pathway through KEGG orthologs, so not all of it need apply to this organism.

Reaction sequence 1 (genes listed for only part of it)
1. Palmitoyl-CoA => trans-Hexadec-2-enoyl-CoA. Palmitoyl-CoA + FAD <=> trans-Hexadec-2-enoyl-CoA + FADH2 (R01279, EC 1.3.3.6, 1.3.8.7). Catalysed by acyl-CoA oxidase: KKR91_09120; acyl-CoA dehydrogenase: KKR91_15340.
2. trans-Hexadec-2-enoyl-CoA <=> (S)-3-Hydroxyhexadecanoyl-CoA. (S)-3-Hydroxyhexadecanoyl-CoA <=> trans-Hexadec-2-enoyl-CoA + H2O (R04738, EC 4.2.1.17). Catalysed by enoyl-CoA hydratase: KKR91_09735.
3. (S)-3-Hydroxyhexadecanoyl-CoA <=> 3-Oxopalmitoyl-CoA. Reaction R04737. No gene is listed for this step.
4. 3-Oxopalmitoyl-CoA <=> Tetradecanoyl-CoA + Acetyl-CoA. Tetradecanoyl-CoA + Acetyl-CoA <=> CoA + 3-Oxopalmitoyl-CoA (R03991, EC 2.3.1.16). Catalysed by acetyl-CoA acyltransferase: KKR91_07100, KKR91_06965.
5. Tetradecanoyl-CoA => trans-Tetradec-2-enoyl-CoA. Tetradecanoyl-CoA + FAD <=> trans-Tetradec-2-enoyl-CoA + FADH2 (R03990, EC 1.3.3.6, 1.3.8.7). Catalysed by acyl-CoA oxidase: KKR91_09120; acyl-CoA dehydrogenase: KKR91_15340.
6. trans-Tetradec-2-enoyl-CoA <=> (S)-3-Hydroxytetradecanoyl-CoA. (S)-3-Hydroxytetradecanoyl-CoA <=> trans-Tetradec-2-enoyl-CoA + H2O (R04740, EC 4.2.1.17). Catalysed by enoyl-CoA hydratase: KKR91_09735.
7. (S)-3-Hydroxytetradecanoyl-CoA <=> 3-Oxotetradecanoyl-CoA. Reaction R04739. No gene is listed for this step.
8. 3-Oxotetradecanoyl-CoA <=> Lauroyl-CoA + Acetyl-CoA. Lauroyl-CoA + Acetyl-CoA <=> CoA + 3-Oxotetradecanoyl-CoA (R03858, EC 2.3.1.16). Catalysed by acetyl-CoA acyltransferase: KKR91_07100, KKR91_06965.
9. Lauroyl-CoA => 2-trans-Dodecenoyl-CoA. Lauroyl-CoA + FAD <=> 2-trans-Dodecenoyl-CoA + FADH2 (R03857, EC 1.3.3.6, 1.3.8.7). Catalysed by acyl-CoA oxidase: KKR91_09120; acyl-CoA dehydrogenase: KKR91_15340.
10. 2-trans-Dodecenoyl-CoA <=> (S)-3-Hydroxydodecanoyl-CoA. (S)-3-Hydroxydodecanoyl-CoA <=> 2-trans-Dodecenoyl-CoA + H2O (R04170, EC 4.2.1.17). Catalysed by enoyl-CoA hydratase: KKR91_09735.
11. (S)-3-Hydroxydodecanoyl-CoA <=> 3-Oxododecanoyl-CoA. Reaction R04741. No gene is listed for this step.
12. 3-Oxododecanoyl-CoA <=> Decanoyl-CoA + Acetyl-CoA. Decanoyl-CoA + Acetyl-CoA <=> CoA + 3-Oxododecanoyl-CoA (R04742, EC 2.3.1.16). Catalysed by acetyl-CoA acyltransferase: KKR91_07100, KKR91_06965.
13. Decanoyl-CoA => trans-Dec-2-enoyl-CoA. Decanoyl-CoA + FAD <=> trans-Dec-2-enoyl-CoA + FADH2 (R04754, EC 1.3.3.6, 1.3.8.7). Catalysed by acyl-CoA oxidase: KKR91_09120; acyl-CoA dehydrogenase: KKR91_15340.
14. trans-Dec-2-enoyl-CoA <=> (S)-Hydroxydecanoyl-CoA. (S)-Hydroxydecanoyl-CoA <=> trans-Dec-2-enoyl-CoA + H2O (R04744, EC 4.2.1.17). Catalysed by enoyl-CoA hydratase: KKR91_09735.
15. (S)-Hydroxydecanoyl-CoA <=> 3-Oxodecanoyl-CoA. Reaction R04743. No gene is listed for this step.
16. 3-Oxodecanoyl-CoA <=> Octanoyl-CoA + Acetyl-CoA. Octanoyl-CoA + Acetyl-CoA <=> CoA + 3-Oxodecanoyl-CoA (R03778, EC 2.3.1.16). Catalysed by acetyl-CoA acyltransferase: KKR91_07100, KKR91_06965.
17. Octanoyl-CoA => trans-Oct-2-enoyl-CoA. Octanoyl-CoA + FAD <=> trans-Oct-2-enoyl-CoA + FADH2 (R03777, EC 1.3.3.6, 1.3.8.7). Catalysed by acyl-CoA oxidase: KKR91_09120; acyl-CoA dehydrogenase: KKR91_15340.
18. trans-Oct-2-enoyl-CoA <=> (S)-3-Hydroxyoctanoyl-CoA. (S)-3-Hydroxyoctanoyl-CoA <=> trans-Oct-2-enoyl-CoA + H2O (R04746, EC 4.2.1.17). Catalysed by enoyl-CoA hydratase: KKR91_09735.
19. (S)-3-Hydroxyoctanoyl-CoA <=> 3-Oxooctanoyl-CoA. Reaction R04745. No gene is listed for this step.
20. 3-Oxooctanoyl-CoA <=> Hexanoyl-CoA + Acetyl-CoA. Hexanoyl-CoA + Acetyl-CoA <=> CoA + 3-Oxooctanoyl-CoA (R04747, EC 2.3.1.16). Catalysed by acetyl-CoA acyltransferase: KKR91_07100, KKR91_06965.
21. Hexanoyl-CoA => trans-Hex-2-enoyl-CoA. Hexanoyl-CoA + FAD <=> trans-Hex-2-enoyl-CoA + FADH2 (R04751, EC 1.3.3.6, 1.3.8.7). Catalysed by acyl-CoA oxidase: KKR91_09120; acyl-CoA dehydrogenase: KKR91_15340.
22. trans-Hex-2-enoyl-CoA <=> (S)-Hydroxyhexanoyl-CoA. (S)-Hydroxyhexanoyl-CoA <=> trans-Hex-2-enoyl-CoA + H2O (R04749, EC 4.2.1.17). Catalysed by enoyl-CoA hydratase: KKR91_09735.
23. (S)-Hydroxyhexanoyl-CoA <=> 3-Oxohexanoyl-CoA. Reaction R04748. No gene is listed for this step.
24. 3-Oxohexanoyl-CoA <=> Butanoyl-CoA + Acetyl-CoA. Acetyl-CoA + Butanoyl-CoA <=> CoA + 3-Oxohexanoyl-CoA (R01177, EC 2.3.1.16, 2.3.1.9). Catalysed by acetyl-CoA C-acetyltransferase: KKR91_07100, KKR91_09110, KKR91_13570, KKR91_15450; acetyl-CoA acyltransferase: KKR91_07100, KKR91_06965.
25. Butanoyl-CoA <=> Crotonoyl-CoA. Butanoyl-CoA + FAD <=> FADH2 + Crotonoyl-CoA (R01175, EC 1.3.3.6, 1.3.8.7). Catalysed by acyl-CoA oxidase: KKR91_09120; acyl-CoA dehydrogenase: KKR91_15340.
26. Crotonoyl-CoA <=> (S)-3-Hydroxybutanoyl-CoA. (S)-3-Hydroxybutanoyl-CoA <=> Crotonoyl-CoA + H2O (R03026, EC 4.2.1.17). Catalysed by enoyl-CoA hydratase: KKR91_09735.
27. (S)-3-Hydroxybutanoyl-CoA <=> Acetoacetyl-CoA. Reaction R01975. No gene is listed for this step.
28. Acetoacetyl-CoA <=> Acetyl-CoA. 2 Acetyl-CoA <=> CoA + Acetoacetyl-CoA (R00238, EC 2.3.1.16, 2.3.1.9). Catalysed by acetyl-CoA C-acetyltransferase: KKR91_07100, KKR91_09110, KKR91_13570, KKR91_15450; acetyl-CoA acyltransferase: KKR91_07100, KKR91_06965.

Reaction sequence 2 (genes listed for only part of it)
1. Acetyl-CoA => Malonyl-CoA. ATP + Acetyl-CoA + HCO3- <=> ADP + Orthophosphate + Malonyl-CoA (R00742, EC 6.4.1.2). Catalysed by acetyl-CoA/propionyl-CoA/long-chain acyl-CoA carboxylase, biotin carboxylase, biotin carboxyl carrier protein: KKR91_03450, KKR91_05145.
2. Malonyl-CoA => Malonyl-[acyl-carrier protein]. Malonyl-CoA + Acyl-carrier protein <=> CoA + Malonyl-[acyl-carrier protein] (R01626, EC 2.3.1.39). Catalysed by [acyl-carrier-protein] S-malonyltransferase: KKR91_11095.
3. From the substrate of step 1: Acetyl-CoA => Acetyl-[acyl-carrier protein]. Reaction R01624. No gene is listed for this step.
4. Acetyl-[acyl-carrier protein] + Malonyl-[acyl-carrier protein] => Acetoacetyl-[acp]. Acetyl-[acyl-carrier protein] + Malonyl-[acyl-carrier protein] <=> Acetoacetyl-[acp] + CO2 + Acyl-carrier protein (R04355, EC 2.3.1.179). Catalysed by 3-oxoacyl-[acyl-carrier-protein] synthase II: fabF (KKR91_11110).
- Alternative to steps 3-4: Acetyl-CoA + Malonyl-[acyl-carrier protein] => Acetoacetyl-[acp]. Acetyl-CoA + Malonyl-[acyl-carrier protein] <=> Acetoacetyl-[acp] + CoA + CO2 (R10707, EC 2.3.1.180). Catalysed by 3-oxoacyl-[acyl-carrier-protein] synthase III: KKR91_11100.

Further reactions
- Acetoacetyl-[acp] => (3R)-3-Hydroxybutanoyl-[acyl-carrier protein]. (3R)-3-Hydroxybutanoyl-[acyl-carrier protein] + NADP+ <=> Acetoacetyl-[acp] + NADPH + H+ (R04533, EC 1.1.1.100). Catalysed by 3-oxoacyl-[acyl-carrier protein] reductase: KKR91_03525, KKR91_09105, KKR91_09210, fabG (KKR91_12080).
- Butyryl-[acp] + Malonyl-[acyl-carrier protein] => 3-Oxohexanoyl-[acp]. Butyryl-[acp] + Malonyl-[acyl-carrier protein] <=> 3-Oxohexanoyl-[acp] + CO2 + Acyl-carrier protein (R04952, EC 2.3.1.179). Catalysed by 3-oxoacyl-[acyl-carrier-protein] synthase II: fabF.
- 3-Oxohexanoyl-[acp] => (3R)-3-Hydroxyhexanoyl-[acyl-carrier protein]. (3R)-3-Hydroxyhexanoyl-[acyl-carrier protein] + NADP+ <=> 3-Oxohexanoyl-[acp] + NADPH + H+ (R04953, EC 1.1.1.100). Catalysed by 3-oxoacyl-[acyl-carrier protein] reductase: KKR91_03525, KKR91_09105, KKR91_09210, fabG.
- Hexanoyl-[acp] + Malonyl-[acyl-carrier protein] => 3-Oxooctanoyl-[acp]. Hexanoyl-[acp] + Malonyl-[acyl-carrier protein] <=> 3-Oxooctanoyl-[acp] + CO2 + Acyl-carrier protein (R04957, EC 2.3.1.179). Catalysed by 3-oxoacyl-[acyl-carrier-protein] synthase II: fabF.
- 3-Oxooctanoyl-[acp] => (3R)-3-Hydroxyoctanoyl-[acyl-carrier protein]. (3R)-3-Hydroxyoctanoyl-[acyl-carrier protein] + NADP+ <=> 3-Oxooctanoyl-[acp] + NADPH + H+ (R04536, EC 1.1.1.100). Catalysed by 3-oxoacyl-[acyl-carrier protein] reductase: KKR91_03525, KKR91_09105, KKR91_09210, fabG.
- Octanoyl-[acp] + Malonyl-[acyl-carrier protein] => 3-Oxodecanoyl-[acp]. Octanoyl-[acp] + Malonyl-[acyl-carrier protein] <=> 3-Oxodecanoyl-[acp] + CO2 + Acyl-carrier protein (R04960, EC 2.3.1.179). Catalysed by 3-oxoacyl-[acyl-carrier-protein] synthase II: fabF.
- 3-Oxodecanoyl-[acp] => (3R)-3-Hydroxydecanoyl-[acyl-carrier protein]. (3R)-3-Hydroxydecanoyl-[acyl-carrier protein] + NADP+ <=> 3-Oxodecanoyl-[acp] + NADPH (R04534, EC 1.1.1.100). Catalysed by 3-oxoacyl-[acyl-carrier protein] reductase: KKR91_03525, KKR91_09105, KKR91_09210, fabG.
- Decanoyl-[acp] + Malonyl-[acyl-carrier protein] => 3-Oxododecanoyl-[acp]. Decanoyl-[acp] + Malonyl-[acyl-carrier protein] <=> 3-Oxododecanoyl-[acp] + CO2 + Acyl-carrier protein (R04963, EC 2.3.1.179). Catalysed by 3-oxoacyl-[acyl-carrier-protein] synthase II: fabF.
- 3-Oxododecanoyl-[acp] => (3R)-3-Hydroxydodecanoyl-[acyl-carrier protein]. (3R)-3-Hydroxydodecanoyl-[acyl-carrier protein] + NADP+ <=> 3-Oxododecanoyl-[acp] + NADPH + H+ (R04964, EC 1.1.1.100). Catalysed by 3-oxoacyl-[acyl-carrier protein] reductase: KKR91_03525, KKR91_09105, KKR91_09210, fabG.
- Dodecanoyl-[acyl-carrier protein] + Malonyl-[acyl-carrier protein] => 3-Oxotetradecanoyl-[acp]. Dodecanoyl-[acyl-carrier protein] + Malonyl-[acyl-carrier protein] <=> 3-Oxotetradecanoyl-[acp] + CO2 + Acyl-carrier protein (R04726, EC 2.3.1.179). Catalysed by 3-oxoacyl-[acyl-carrier-protein] synthase II: fabF.
- 3-Oxotetradecanoyl-[acp] => (3R)-3-Hydroxytetradecanoyl-[acyl-carrier protein]. (3R)-3-Hydroxytetradecanoyl-[acyl-carrier protein] + NADP+ <=> 3-Oxotetradecanoyl-[acp] + NADPH + H+ (R04566, EC 1.1.1.100). Catalysed by 3-oxoacyl-[acyl-carrier protein] reductase: KKR91_03525, KKR91_09105, KKR91_09210, fabG.
- Tetradecanoyl-[acp] + Malonyl-[acyl-carrier protein] => 3-Oxohexadecanoyl-[acp]. Tetradecanoyl-[acp] + Malonyl-[acyl-carrier protein] <=> 3-Oxohexadecanoyl-[acp] + CO2 + Acyl-carrier protein (R04968, EC 2.3.1.179). Catalysed by 3-oxoacyl-[acyl-carrier-protein] synthase II: fabF.
- 3-Oxohexadecanoyl-[acp] => (3R)-3-Hydroxypalmitoyl-[acyl-carrier protein]. (3R)-3-Hydroxypalmitoyl-[acyl-carrier protein] + NADP+ <=> 3-Oxohexadecanoyl-[acp] + NADPH + H+ (R04543, EC 1.1.1.100). Catalysed by 3-oxoacyl-[acyl-carrier protein] reductase: KKR91_03525, KKR91_09105, KKR91_09210, fabG.
- (6Z,9Z,12Z,15Z,18Z,21Z)-Tetracosahexaenoyl-CoA => (2E,6Z,9Z,12Z,15Z,18Z,21Z)-Tetracosaheptaenoyl-CoA. (6Z,9Z,12Z,15Z,18Z,21Z)-Tetracosahexaenoyl-CoA + Oxygen <=> (2E,6Z,9Z,12Z,15Z,18Z,21Z)-Tetracosaheptaenoyl-CoA + Hydrogen peroxide (R07934, EC 1.3.3.6). Catalysed by acyl-CoA oxidase: KKR91_09120.
- (6Z,9Z,12Z,15Z,18Z)-Tetracosapentaenoyl-CoA => (2E,6Z,9Z,12Z,15Z,18Z)-Tetracosahexaenoyl-CoA. (6Z,9Z,12Z,15Z,18Z)-Tetracosapentaenoyl-CoA + Oxygen <=> (2E,6Z,9Z,12Z,15Z,18Z)-Tetracosahexaenoyl-CoA + Hydrogen peroxide (R07950, EC 1.3.3.6). Catalysed by acyl-CoA oxidase: KKR91_09120.
- Hexadecanoic acid => Palmitoyl-CoA. ATP + Hexadecanoic acid + CoA <=> AMP + Palmitoyl-CoA + Diphosphate (R01280, EC 6.2.1.3). Catalysed by long-chain-fatty-acid---CoA ligase: KKR91_03005, KKR91_04875, KKR91_06450, KKR91_15665, KKR91_16545.
- Hexadecanoyl-[acp] => 3-Oxostearoyl-[acp]. Hexadecanoyl-[acp] + Malonyl-[acyl-carrier protein] <=> 3-Oxostearoyl-[acp] + Acyl-carrier protein + CO2 (R07762, EC 2.3.1.179). Catalysed by 3-oxoacyl-[acyl-carrier-protein] synthase II: fabF.
- 3-Oxostearoyl-[acp] => (3R)-3-Hydroxyoctadecanoyl-[acyl-carrier protein]. 3-Oxostearoyl-[acp] + NADPH + H+ <=> (3R)-3-Hydroxyoctadecanoyl-[acyl-carrier protein] + NADP+ (R07763, EC 1.1.1.100). Catalysed by 3-oxoacyl-[acyl-carrier protein] reductase: KKR91_03525, KKR91_09105, KKR91_09210, fabG.

This pathway is Fatty acid metabolism - Arthrobacter jiangjiafuii.
KEGG pathway ajg01212
Class: Pathway map

Modules complete in this genome
- beta-Oxidation, acyl-CoA synthesis (M00086)
